Model Exported from COBRA Toolbox (emilpaulitz/PCM): Histidine metabolism
Organism: an organism or community that the file does not name
10 reactions and 11 genes.

- S-Adenosylmethionine + L-Histidine -> Adenosylhomocysteine + H+, proton + N(pi)-Methyl-L-histidine in the chloroplast. S-adenosyl-L-methionine:L-histidine N-methyltransferase (EC 2.1.1.-), encoded by lcl_SMMG02000003.1_prot_KAA3480485.1_1881 or lcl_SMMG02000005.1_prot_KAA3473279.1_2954 or lcl_SMMG02000006.1_prot_KAA3468593.1_418. Imported from aragem model, gpr from Uniprot
- Diphosphate, Pyrophosphate + 1-(5-Phospho-D-ribosyl)-ATP <-> Adenosine 5-triphosphate + 6 H+, proton + 5-Phosphoribosyl 1-pyrophosphate in the chloroplast. 1-(5-phospho-D-ribosyl)-ATP:diphosphate phospho-alpha-D-ribosyl-transferase (EC 2.4.2.17), encoded by EPI10_007698 or EPI10_027549.
- alpha-Ketoglutarate, 2-Oxoglutarate + H+, proton + L-Histidinol phosphate <-> Glutamate + 3-(Imidazol-4-yl)-2-oxopropyl phosphate in the chloroplast. 5-Amino-2-oxopentanoate:2-oxoglutarate aminotransferase (EC 2.6.1.9), encoded by EPI10_018377.
- L-Histidine -> CO2, carbon dioxide + Histamine in the chloroplast. L-histidine carboxy-lyase (histamine-forming) (EC 4.1.1.22), encoded by Potri.002G069800 or Potri.005G190500. Evidence and GPR from Uniprot or BRENDA
- H2O, water + L-Histidinol phosphate -> Orthophosphate + 2 H+, proton + L-histidinol in the chloroplast. L-histidinol-phosphate phosphohydrolase (EC 3.1.3.15), no gene assigned.
- D-erythro-1-(Imidazol-4-yl)glycerol 3-phosphate -> H2O, water + 3-(Imidazol-4-yl)-2-oxopropyl phosphate in the chloroplast. D-erythro-1-(Imidazol-4-yl)glycerol 3-phosphate hydro-lyase (EC 4.2.1.19), encoded by EPI10_017699 or lcl_SMMG02000012.1_prot_KAA3454596.1_294.
- H2O, water + 1-(5-Phospho-D-ribosyl)-ATP -> Diphosphate, Pyrophosphate + 3 H+, proton + Phosphoribosyl-AMP in the chloroplast. Phosphoribosyl-ATP pyrophosphohydrolase (EC 3.6.1.31), no gene assigned.
- H2O, water + Phosphoribosyl-AMP -> 5-(5-Phospho-D-ribosylaminoformimino)-1-(5-phosphoribosyl)-imidazole-4-carboxamide in the chloroplast. 1-(5-phospho-D-ribosyl)-AMP 1,6-hydrolase (EC 3.5.4.19), encoded by EPI10_018741.
- 5-(5-Phospho-D-ribosylaminoformimino)-1-(5-phosphoribosyl)-imidazole-4-carboxamide -> N-(5'-Phospho-D-1'-ribulosylformimino)-5-amino-1-(5''-phospho-D-ribosyl)-4-imidazolecarboxamide in the chloroplast. N-(5'-phospho-D-ribosylformimino)-5-amino-1- (5''-phospho-D-ribosyl)-4-imidazolecarboxamide ketol-isomerase; (EC 5.3.1.16), no gene assigned.
- Glutamine + N-(5'-Phospho-D-1'-ribulosylformimino)-5-amino-1-(5''-phospho-D-ribosyl)-4-imidazolecarboxamide -> Glutamate + 3 H+, proton + D-erythro-1-(Imidazol-4-yl)glycerol 3-phosphate + 5-amino-1-(5-phospho-D-ribosyl)imidazole-4-carboxamide in the chloroplast. 5-[(5-phospho-1-deoxy-D-ribulos-1-ylamino)methylideneamino]-1-(5-phospho-beta-D-ribosyl)imidazole-4-carboxamide D-erythro-1-(imidazol-4-yl)glycerol 3-phosphate-lyase (L-glutamine-hydrolysing; 5-amino-1-(5-phospho-beta-D-ribosyl)imidazole-4-carboxamide-forming) (EC 4.3.2.10), no gene assigned.